Path2Models BMID000000142570: Glycine, serine and threonine metabolism
Organism: Pseudomonas putida (strain DOT-T1E)
33 reactions and 50 genes.
The model assigns no subsystems; reactions are grouped by the KEGG pathway of their KEGG reaction, so a group may be only a fragment of its pathway. Arrows are two-way because the pipeline did not curate directions.

1. L-2,4-diaminobutyrate:2-oxoglutarate 4-aminotransferase, EC 2.6.1.-, 2.6.1.76
   2-oxoglutarate + L-2,4-diazaniumylbutyrate <-> L-aspartate 4-semialdehyde + L-glutamate  (intracellular)
   Genes: T1E_0455
   KEGG R06977

2. L-Aspartate-4-semialdehyde:NADP+ oxidoreductase (phosphorylating), EC 1.2.1.11
   H(+) + 4-phosphonato-L-aspartic acid(2-) + NADPH <-> L-aspartate 4-semialdehyde + NADP(+) + phosphate  (intracellular)
   Genes: T1E_0516
   KEGG R02291

3. L-Homoserine:NAD+ oxidoreductase, EC 1.1.1.3
   H(+) + NADH(2-) + L-aspartate 4-semialdehyde <-> L-homoserine zwitterion + NAD(+)  (intracellular)
   Genes: T1E_0771 or T1E_2848
   KEGG R01773

4. ATP:L-homoserine O-phosphotransferase, EC 2.7.1.39
   H(+) + O-phosphonato-L-homoserine(2-) + ADP <-> ATP + L-homoserine zwitterion  (intracellular)
   Genes: T1E_4759
   KEGG R01771

5. L-homoserine:NADP+ oxidoreductase, EC 1.1.1.3
   H(+) + L-aspartate 4-semialdehyde + NADPH <-> L-homoserine zwitterion + NADP(+)  (intracellular)
   Genes: T1E_0771 or T1E_2848
   KEGG R01775

6. D-Glycerate:NADP+ 2-oxidoreductase, EC 1.1.1.79, 1.1.1.81, 1.1.1.92
   H(+) + 3-hydroxypyruvate + NADPH <-> D-glycerate + NADP(+)  (intracellular)
   Genes: T1E_3075
   KEGG R01392

7. ATP:(R)-glycerate 3-phosphotransferase, EC 2.7.1.31
   H(+) + 3-phospho-D-glycerate + ADP <-> D-glycerate + ATP  (intracellular)
   Genes: T1E_1046
   KEGG R01514

8. D-Glycerate:NAD+ 2-oxidoreductase, EC 1.1.1.26, 1.1.1.29, 1.1.1.79, 1.1.1.81
   H(+) + NADH(2-) + 3-hydroxypyruvate <-> D-glycerate + NAD(+)  (intracellular)
   Genes: T1E_3075
   KEGG R01388

9. 3-Phospho-D-glycerate:NAD+ 2-oxidoreductase, EC 1.1.1.95
   H(+) + NADH(2-) + 3-phospho-hydroxypyruvate <-> 3-phospho-D-glycerate + NAD(+)  (intracellular)
   Genes: T1E_3382 or T1E_4473
   KEGG R01513

10. 2-Phospho-D-glycerate 2,3-phosphomutase, EC 5.4.2.1, 5.4.2.4
   3-phospho-D-glycerate <-> 2-phospho-D-glycerate  (intracellular)
   Genes: T1E_0187
   KEGG R01518

11. dihydrolipoylprotein:NAD+ oxidoreductase, EC 1.8.1.4
   H(+) + NADH(2-) + lipoylprotein <-> dihydrolipoylprotein + NAD(+)  (intracellular)
   Genes: T1E_0427 or T1E_3946 or T1E_5102
   KEGG R03815

12. S-aminomethyldihydrolipoylprotein:(6S)-tetrahydrofolate aminomethyltransferase (ammonia-forming), EC 2.1.2.10
   NH4(+) + dihydrolipoylprotein + (6R)-5,10-methylenetetrahydrofolate <-> (6S)-5,6,7,8-tetrahydrofolate + S(8)-aminomethyldihydrolipoylprotein  (intracellular)
   Genes: T1E_1962 or T1E_4433 or T1E_0766 or T1E_3549
   KEGG R04125

13. glycine:lipoylprotein oxidoreductase (decarboxylating and acceptor-aminomethylating), EC 1.4.4.2
   CO(2) + S(8)-aminomethyldihydrolipoylprotein <-> glycine + lipoylprotein  (intracellular)
   Genes: T1E_1964 or T1E_4435
   KEGG R03425

14. L-Allothreonine acetaldehyde-lyase, EC 4.1.2.48, 4.1.2.49, 4.1.2.5
   glycine + acetaldehyde <-> L-allothreonine zwitterion  (intracellular)
   Genes: T1E_3551
   KEGG R06171

15. sarcosine:oxygen oxidoreductase (demethylating), EC 1.5.3.1
   H2O + sarcosine + dioxygen <-> hydrogen peroxide + glycine + formaldehyde  (intracellular)
   Genes: T1E_2043 or T1E_2044 or T1E_2045 or T1E_2046 or T1E_3545 or T1E_3546 or T1E_3547 or T1E_3548
   KEGG R00610

16. sarcosine:electron-transfer flavoprotein oxidoreductase (demethylating), EC 1.5.8.3
   H2O + Electron-transferring flavoprotein + sarcosine <-> a reduced electron-transfer flavoprotein + glycine + formaldehyde  (intracellular)
   Genes: T1E_2043 or T1E_2044 or T1E_2045 or T1E_2046 or T1E_3545 or T1E_3546 or T1E_3547 or T1E_3548
   KEGG R00611

17. 5,10-Methylenetetrahydrofolate:glycine hydroxymethyltransferase, EC 2.1.2.1
   (6R)-5,10-methylenetetrahydrofolate + H2O + glycine <-> L-serine + (6S)-5,6,7,8-tetrahydrofolate  (intracellular)
   Genes: T1E_0766 or T1E_3549 or T1E_1962 or T1E_4433
   KEGG R00945

18. O-phospho-L-serine phosphohydrolase, EC 3.1.3.2, 3.1.3.26, 3.1.3.3, 3.1.3.8
   H2O + O-phospho-L-serine <-> L-serine + phosphate  (intracellular)
   Genes: T1E_0613
   KEGG R00582

19. L-serine ammonia-lyase, EC 4.2.1.13, 4.3.1.15, 4.3.1.17, 4.3.1.19
   NH4(+) + pyruvate <-> L-serine  (intracellular)
   Genes: T1E_1079 or T1E_1963 or T1E_2544 or T1E_0112 or T1E_1031 or T1E_4479
   KEGG R00220

20. CDP-diacylglycerol:L-serine 3-phosphatidyltransferase, EC 2.7.8.8
   H(+) + CMP + 3-sn-phosphatidyl-L-serine <-> a CDP-diacylglycerol + L-serine  (intracellular)
   Genes: T1E_1757 or T1E_2133
   KEGG R01800

21. L-serine hydro-lyase [adding 1-C-(indol-3-yl)glycerol 3-phosphate; L-tryptophan and glyceraldehyde-3-phosphate-forming], EC 4.2.1.20
   H2O + D-glyceraldehyde 3-phosphate + L-tryptophan zwitterion <-> L-serine + (1S,2R)-1-C-(indol-3-yl)glycerol 3-phosphate(2-)  (intracellular)
   Genes: T1E_0907 or T1E_0908
   KEGG R02722

22. L-Serine:glyoxylate aminotransferase, EC 2.6.1.45
   L-serine + glyoxylate <-> glycine + 3-hydroxypyruvate  (intracellular)
   Genes: T1E_0766 or T1E_3549
   KEGG R00588

23. L-threonine acetaldehyde-lyase (glycine-forming), EC 4.1.2.48, 4.1.2.5
   glycine + acetaldehyde <-> L-threonine zwitterion  (intracellular)
   Genes: T1E_3551
   KEGG R00751

24. L-threonine ammonia-lyase (2-oxobutanoate-forming), EC 4.3.1.19
   NH4(+) + 2-oxobutanoate <-> L-threonine zwitterion  (intracellular)
   Genes: T1E_0112 or T1E_1031 or T1E_4479
   KEGG R00996

25. O-phospho-L-homoserine phosphate-lyase (adding water;L-threonine-forming), EC 4.2.3.1, 4.2.99.2
   O-phosphonato-L-homoserine(2-) + H2O <-> L-threonine zwitterion + phosphate  (intracellular)
   Genes: T1E_0773 or T1E_2849
   KEGG R01466

26. R08557, EC 1.1.1.-, 1.1.1.1, 1.1.99.1
   H(+) + NADH(2-) + betaine aldehyde <-> NAD(+) + choline  (intracellular)
   Genes: T1E_0195 or T1E_0882
   KEGG R08557

27. choline:acceptor 1-oxidoreductase, EC 1.1.99.1
   choline + an oxidized electron acceptor <-> AH2 + betaine aldehyde  (intracellular)
   Genes: T1E_0195 or T1E_0882
   KEGG R01025

28. R08558, EC 1.1.1.-, 1.1.1.1
   H(+) + betaine aldehyde + NADPH <-> NADP(+) + choline  (intracellular)
   Genes: T1E_0195 or T1E_0882
   KEGG R08558

29. 3-Phosphoserine:2-oxoglutarate aminotransferase, EC 2.6.1.52
   2-oxoglutarate + O-phospho-L-serine <-> 3-phospho-hydroxypyruvate + L-glutamate  (intracellular)
   Genes: T1E_3017
   KEGG R04173

30. ATP:L-aspartate 4-phosphotransferase, EC 2.7.2.4
   ATP + L-aspartate(1-) <-> 4-phosphonato-L-aspartic acid(2-) + ADP  (intracellular)
   Genes: T1E_2399
   KEGG R00480

31. aminoacetone:oxygen oxidoreductase(deaminating), EC 1.4.3.21, 1.4.3.4
   NH4(+) + hydrogen peroxide + methylglyoxal <-> ammonioacetone + H2O + dioxygen  (intracellular)
   Genes: T1E_1125
   KEGG R02529

32. Creatine amidinohydrolase, EC 3.5.3.3
   H2O + creatine zwitterion <-> urea + sarcosine  (intracellular)
   Genes: T1E_1754
   KEGG R01566

33. Trimethylaminoacetate:L-homosysteine S-methyltransferase, EC 2.1.1.5
   homocysteine zwitterion + betaine <-> N,N-dimethylglycine zwitterion + L-methionine zwitterion  (intracellular)
   Genes: T1E_2702 or T1E_4809 or T1E_5305
   KEGG R02821

Genes: T1E_0187, T1E_0455, T1E_0195, T1E_0882, T1E_1046, T1E_3382, T1E_4473, T1E_3551, T1E_2399, T1E_3017, T1E_2043, T1E_2044, T1E_2045, T1E_2046, T1E_3545, T1E_3546, T1E_3547, T1E_3548, T1E_0613, T1E_0766, T1E_3549, T1E_1962, T1E_4433, T1E_0112, T1E_1031, T1E_4479, T1E_0773, T1E_2849, T1E_0516, T1E_1079, T1E_1963, T1E_2544, T1E_4759, T1E_1964, T1E_4435, T1E_0771, T1E_2848, T1E_1125, T1E_3075, T1E_0427, T1E_3946, T1E_5102, T1E_1754, T1E_1757, T1E_2133, T1E_0907, T1E_0908, T1E_2702, T1E_4809, T1E_5305